One subsystem of output_orthofinder_from_LF82 (PaulineGHG/aucomana), a genome-scale metabolic model of an organism or community that the file does not name: 5 reactions and 5 genes.

reaction | equation | compartment | EC | gene rule | PMID
acetylornithine deacetylase | N-acetyl-L-ornithine + H2O → L-ornithine + acetate | cytosol | - | ECIAI1_4165 | -
acetylornithine/succinyldiaminopimelate aminotransferase | 2-oxoglutarate + N-acetyl-L-ornithine ⇌ N-acetyl-L-glutamate 5-semialdehyde + L-glutamate | cytosol | - | ECIAI1_3498 | -
N-acetyl-gamma-glutamyl-phosphate reductase | N-acetyl-L-glutamate 5-semialdehyde + NADP+ + phosphate ⇌ H+ + N-acetylglutamyl-phosphate + NADPH | cytosol | - | ECIAI1_4166 | -
acetylglutamate kinase | N-acetyl-L-glutamate + ATP ⇌ N-acetylglutamyl-phosphate + ADP | cytosol | - | ECIAI1_4167 | -
Amino-acid acetyltransferase | L-glutamate + acetyl-CoA ⇌ H+ + N-acetyl-L-glutamate + coenzyme A | cytosol | - | ECIAI1_2926 | -

Subsystem: L-ornithine biosynthesis I